Reactions with no subsystem in Lactobacillus equicursoris 66c (part 1 of 2)
Subsystem of Lactobacillus sp. 66c (Tjmoutinho/Lactobacillus), a genome-scale metabolic model of Lactobacillus equicursoris 66c. It holds 280 reactions and 236 genes.

1. N-Acyl-L-aspartate amidohydrolase (rxn00390_c), EC 3.5.1.15
   H2O + N-Acyl-L-aspartate ⇌ L-Aspartate + Carboxylic acid  (cytosol)
   Genes: 872326_._3_._peg_._1047 or 872326_._3_._peg_._838

2. aminopeptidase (rxn12637_c), EC 3.4.13.18
   H2O + gly-asp-L ⇌ Glycine + L-Aspartate  (cytosol)
   Genes: 872326_._3_._peg_._44 or 872326_._3_._peg_._1365

3. Gly-Phe aminopeptidase (rxn12846_c), EC 3.4.11.2
   H2O + Gly-Phe ⇌ Glycine + L-Phenylalanine  (cytosol)
   Genes: 872326_._3_._peg_._44 or 872326_._3_._peg_._1365

4. aminopeptidase (rxn12641_c), EC 3.4.13.18
   H2O + L-alanylglycine ⇌ Glycine + L-Alanine  (cytosol)
   Genes: 872326_._3_._peg_._44 or 872326_._3_._peg_._1365

5. Gly-Try aminopeptidase (rxn12847_c), EC 3.4.11.2
   H2O + Gly-Tyr ⇌ Glycine + L-Tyrosine  (cytosol)
   Genes: 872326_._3_._peg_._44 or 872326_._3_._peg_._1365

6. aminopeptidase (rxn12646_c), EC 3.4.13.18
   H2O + Gly-Gln ⇌ Glycine + L-Glutamine  (cytosol)
   Genes: 872326_._3_._peg_._44 or 872326_._3_._peg_._1365

7. Gly-Cys aminopeptidase (rxn12844_c), EC 3.4.11.2
   H2O + Gly-Cys ⇌ Glycine + L-Cysteine  (cytosol)
   Genes: 872326_._3_._peg_._44 or 872326_._3_._peg_._1365

8. methionyl aminopeptidase (rxn12634_c)
   H2O + gly-glu-L ⇌ L-Glutamate + Glycine  (cytosol)
   Genes: 872326_._3_._peg_._44 or 872326_._3_._peg_._1365

9. 10-Formyltetrahydrofolate:L-glutamate ligase (ADP-forming) (rxn01210_c), EC 6.3.2.12, 6.3.2.17
   ATP + L-Glutamate + 10-Formyltetrahydrofolate → ADP + Phosphate + H+ + 10-Formyl-THF-L-glutamate  (cytosol)
   Genes: 872326_._3_._peg_._1748 and 872326_._3_._peg_._1748

10. methionyl aminopeptidase (rxn12640_c)
   H2O + ala-L-glu-L ⇌ L-Glutamate + L-Alanine  (cytosol)
   Genes: 872326_._3_._peg_._44 or 872326_._3_._peg_._1365

11. 4-Hydroxy-L-glutamate:2-oxoglutarate aminotransferase (rxn02339_c), EC 2.6.1.23
   2-Oxoglutarate + 4-Hydroxy-L-glutamate ⇌ L-Glutamate + 4-Hydroxy-2-oxoglutarate  (cytosol)
   Genes: 872326_._3_._peg_._2030

12. ATP:L-glutamate 1-phosphotransferase (rxn00181_c), EC 2.7.2.13
   ATP + L-Glutamate + H+ ⇌ ADP + L-Glutamyl 1-phosphate  (cytosol)
   Genes: 872326_._3_._peg_._113

13. GramPositiveBiomass auto biomass (bio1)
   41.2914 ATP + 0.00793966 NAD + 0.00793966 NADP + 0.00793966 CoA + 0.00793966 FAD + 0.00793966 Pyridoxal phosphate + 0.00793966 S-Adenosyl-L-methionine + 0.261005 L-Glutamate + 0.00793966 Heme + 0.00793966 Mn2+ + 0.409331 Glycine + 0.00793966 Zn2+ + 0.267561 L-Alanine + 0.0424026 GTP + 0.323695 L-Lysine + 0.148326 L-Aspartate + 0.00793966 GSH + 0.00793966 Sulfate + 0.193398 L-Arginine + 0.0261242 CTP + 0.261005 L-Glutamine + 0.216753 L-Serine + 0.00793966 TPP + 0.00793966 Cu2+ + 0.113498 L-Methionine + 0.0282247 UTP + 0.00793966 Ca2+ + 0.0544956 L-Tryptophan + 0.176189 L-Phenylalanine + 41.257 H+ + 0.11104 L-Tyrosine + 0.056954 L-Cysteine + 0.00793966 Tetrahydrofolate + 0.00793966 Cl- + 0.34746 L-Leucine + 0.0140309 dATP + 0.00793966 Putrescine + 0.0819482 L-Histidine + 0.161028 L-Proline + 0.148326 L-Asparagine + 0.00793966 Co2+ + 0.307716 L-Valine + 0.186842 L-Threonine + 0.00793966 Calomide + 0.00793966 10-Formyltetrahydrofolate + 0.00793966 K+ + 0.00793966 Riboflavin + 0.0128431 dGTP + 0.00793966 Mg + 0.00793966 Spermidine + 0.270429 L-Isoleucine + 0.00793966 5-Methyltetrahydrofolate + 0.0128431 dCTP + 0.0140309 TTP + 0.00793966 Siroheme + 0.00180606 Bactoprenyl diphosphate + 0.00793966 Fe2+ + 0.00793966 fe3 + 0.00180606 tcam + 0.00793966 ACP + 0.00793966 2-Demethylmenaquinone 8 + 0.00793966 Menaquinone 8 + 0.00858713 phosphatidylethanolamine dioctadecanoyl + 0.00858713 Phosphatidylglycerol dioctadecanoyl + 0.00793966 Ubiquinone-8 + 0.00180606 Peptidoglycan polymer (n subunits) + 0.00180606 glycerol teichoic acid (n=45), linked, unsubstituted + 0.00180606 glycerol teichoic acid (n=45), linked, D-ala substituted + 0.00180606 glycerol teichoic acid (n=45), linked, glucose substituted + 0.00858713 Diisoheptadecanoylphosphatidylethanolamine + 0.00858713 Dianteisoheptadecanoylphosphatidylethanolamine + 0.00858713 Diisoheptadecanoylphosphatidylglycerol + 0.00858713 Dianteisoheptadecanoylphosphatidylglycerol + 0.00180606 Stearoyllipoteichoic acid (n=24), linked, unsubstituted + 0.00180606 Isoheptadecanoyllipoteichoic acid (n=24), linked, unsubstituted + 0.00180606 Anteisoheptadecanoyllipoteichoic acid (n=24), linked, unsubstituted + 0.00180606 Stearoyllipoteichoic acid (n=24), linked, glucose substituted + 0.00180606 Isoheptadecanoyllipoteichoic acid (n=24), linked, glucose substituted + 0.00180606 Anteisoheptadecanoyllipoteichoic acid (n=24), linked, glucose substituted + 0.00180606 Stearoyllipoteichoic acid (n=24), linked, N-acetyl-D-glucosamine + 0.00180606 Isoheptadecanoyllipoteichoic acid (n=24), linked, N-acetyl-D-glucosamine + 0.00180606 Anteisoheptadecanoyllipoteichoic acid (n=24), linked, N-acetyl-D-glucosamine + 0.00180606 Stearoyllipoteichoic acid (n=24), linked, D-alanine substituted + 0.00180606 Isoheptadecanoyllipoteichoic acid (n=24), linked, D-alanine substituted + 0.00180606 Anteisoheptadecanoyllipoteichoic acid (n=24), linked, D-alanine substituted + 0.00858713 Stearoylcardiolipin (B. subtilis) + 0.00858713 Isoheptadecanoylcardiolipin (B. subtilis) + 0.00858713 Anteisoheptadecanoylcardiolipin (B. subtilis) + Protein biosynthesis + DNA replication + RNA transcription → 45.354 H2O + 41.257 ADP + 41.2491 Phosphate + 0.184894 PPi + 0.00793966 Dimethylbenzimidazole + 0.00793966 Cobinamide + Biomass + 0.00793966 apo-ACP + 0.00722423 Peptidoglycan polymer (n-1 subunits)  (cytosol)

14. Peptidoglycan subunit synthesis (rxn10199_c)
   Undecaprenyl-diphospho-N-acetylmuramoyl--N-acetylglucosamine-L-ala-D-glu-meso-2-6-diaminopimeloyl-D-ala-D-ala + Peptidoglycan polymer (n-1 subunits) ⇌ Bactoprenyl diphosphate + Peptidoglycan polymer (n subunits)  (cytosol)
   Genes: 872326_._3_._peg_._1469 or 872326_._3_._peg_._1610

15. Teichoic acid (glucose substituted) export (rxn10195_c), EC 3.6.3.40
   Prenol-45n teichoic acid-glucose substituted + Peptidoglycan polymer (n-1 subunits) → H+ + Undecaprenylphosphate + glycerol teichoic acid (n=45), linked, glucose substituted  (cytosol)

16. Teichoic acid (unsubstituted) export (rxn10194_c), EC 3.6.3.40
   Prenol-45n teichoic acid + Peptidoglycan polymer (n-1 subunits) → H+ + Undecaprenylphosphate + glycerol teichoic acid (n=45), linked, unsubstituted  (cytosol)

17. Teichoic acid (D-alanine substituted) export (rxn10196_c), EC 3.6.3.40
   Prenol-45n teichoic acid-alanine substituted + Peptidoglycan polymer (n-1 subunits) → H+ + Undecaprenylphosphate + glycerol teichoic acid (n=45), linked, D-ala substituted  (cytosol)

18. methionyl aminopeptidase (rxn12644_c)
   H2O + ala-L-Thr-L ⇌ L-Alanine + L-Threonine  (cytosol)
   Genes: 872326_._3_._peg_._44 or 872326_._3_._peg_._1365

19. aminopeptidase (rxn12639_c), EC 3.4.13.18
   H2O + Ala-Gln ⇌ L-Alanine + L-Glutamine  (cytosol)
   Genes: 872326_._3_._peg_._44 or 872326_._3_._peg_._1365

20. aminopeptidase (rxn12633_c), EC 3.4.13.18
   H2O + ala-L-asp-L ⇌ L-Alanine + L-Aspartate  (cytosol)
   Genes: 872326_._3_._peg_._44 or 872326_._3_._peg_._1365

21. aminopeptidase (rxn12642_c), EC 3.4.13.18
   H2O + Ala-His ⇌ L-Alanine + L-Histidine  (cytosol)
   Genes: 872326_._3_._peg_._44 or 872326_._3_._peg_._1365

22. methionyl aminopeptidase (rxn12636_c)
   H2O + H+ + met-L-ala-L ⇌ L-Alanine + L-Methionine  (cytosol)
   Genes: 872326_._3_._peg_._44 or 872326_._3_._peg_._1365

23. aminopeptidase (rxn12635_c), EC 3.4.13.18
   H2O + Gly-Met ⇌ Glycine + L-Methionine  (cytosol)
   Genes: 872326_._3_._peg_._44 or 872326_._3_._peg_._1365

24. Gly-Leu aminopeptidase (rxn12845_c), EC 3.4.11.2
   H2O + Gly-Leu ⇌ Glycine + L-Leucine  (cytosol)
   Genes: 872326_._3_._peg_._44 or 872326_._3_._peg_._1365

25. Glycodeoxycholate amidohydrolase (rxn03094_c), EC 3.5.1.24
   H2O + Glycodeoxycholate ⇌ Glycine + Deoxycholate  (cytosol)
   Genes: 872326_._3_._peg_._1159 or 872326_._3_._peg_._419 or 872326_._3_._peg_._950

26. methionyl aminopeptidase (rxn12645_c)
   H2O + gly-asn-L ⇌ Glycine + L-Asparagine  (cytosol)
   Genes: 872326_._3_._peg_._44 or 872326_._3_._peg_._1365

27. Taurodeoxycholate amidohydrolase (rxn03095_c), EC 3.5.1.24
   H2O + Taurodeoxycholate ⇌ Taurine + Deoxycholate  (cytosol)
   Genes: 872326_._3_._peg_._1159 or 872326_._3_._peg_._419 or 872326_._3_._peg_._950

28. thiazole phosphate synthesis (rxn09310_c)
   ATP + L-Tyrosine + L-Cysteine + 1-deoxy-D-xylulose5-phosphate → H2O + CO2 + PPi + AMP + L-Alanine + 2 H+ + 4-Methyl-5--2-phosphoethyl-thiazole + 4-Hydroxy-benzylalcohol  (cytosol)
   Genes: 872326_._3_._peg_._1723

29. O-Succinyl-L-homoserine succinate-lyase (adding cysteine) (rxn01816_c), EC 2.5.1.48
   Succinate + H+ + Cystathionine ⇌ L-Cysteine + O-Succinyl-L-homoserine  (cytosol)
   Genes: 872326_._3_._peg_._1370

30. O-Acylcarnitine acylhydrolase (rxn06062_c), EC 3.1.1.28
   H2O + O-Acylcarnitine ⇌ Carboxylic acid + H+ + Carnitine  (cytosol)
   Genes: 872326_._3_._peg_._72

31. rxn07056 (rxn07056_c), EC 3.5.1.1, 3.5.1.12, 3.5.1.19
   H2O + Amide ⇌ NH3 + Carboxylic acid  (cytosol)
   Genes: 872326_._3_._peg_._1673

32. isohexadecanoyl-lipoteichoic acid synthesis (n=24), linked, unsubstituted (rxn10297_c), EC 2.7.8.12
   24 CDPglycerol + Diglucosyl-1,2 diisohexadecanoylglycerol ⇌ 24 CMP + 24 H+ + Isohexadecanoyllipoteichoic acid (n=24), linked, unsubstituted  (cytosol)
   Genes: 872326_._3_._peg_._1146 or 872326_._3_._peg_._937

33. isohexadecanoyl-lipoteichoic acid synthesis (n=24), unlinked, D-alanine substituted (rxn10324_c)
   24 ATP + 24 D-Alanine + Isohexadecanoyllipoteichoic acid (n=24), linked, unsubstituted → 24 PPi + 24 AMP + 48 H+ + Isohexadecanoyllipoteichoic acid (n=24), linked, D-alanine substituted  (cytosol)
   Genes: 872326_._3_._peg_._153

34. isohexadecanoyl-lipoteichoic acid synthesis (n=24), linked, glucose substituted (rxn10306_c), EC 2.4.1.52
   24 UDP-glucose + Isohexadecanoyllipoteichoic acid (n=24), linked, unsubstituted ⇌ 24 UDP + Isohexadecanoyllipoteichoic acid (n=24), linked, glucose substituted  (cytosol)
   Genes: 872326_._3_._peg_._1149 or 872326_._3_._peg_._940

35. [Acyl-carrier-protein] acetyltransferase (rxn05457_c)
   CoA + Myristoyl-ACP ⇌ Myristoyl-CoA + ACP  (cytosol)
   Genes: 872326_._3_._peg_._1632

36. stearyl-ACP:[acyl-carrier-protein] transferase (rxn05459_c), EC 2.3.1.3
   CoA + H+ + Octodecanoyl-ACP ⇌ strcoa + ACP  (cytosol)
   Genes: 872326_._3_._peg_._1632

37. 13-methyl-tetra-decanoyl-ACP:[acyl-carrier-protein] transferase (rxn05453_c), EC 2.3.1.0
   CoA + 2 H+ + 13-methyl-tetra-decanoyl-ACP ⇌ fa3coa + ACP  (cytosol)
   Genes: 872326_._3_._peg_._1632

38. 2-methylbutanoyl-CoA:[acyl-carrier-protein] transferase (rxn05358_c), EC 2.3.1.0
   2-Methylbutyryl-CoA + ACP ⇌ CoA + H+ + 2-methylbutyryl-ACP  (cytosol)
   Genes: 872326_._3_._peg_._1632

39. 4-methyl-3-oxo-hexanoyl-ACP:malonyl-[acyl-carrier-protein] C-acyltransferase (decarboxylating) (rxn05359_c), EC 2.3.1.0
   Malonyl-acyl-carrierprotein- + 2-methylbutyryl-ACP → CO2 + ACP + 4-methyl-3-oxo-hexanoyl-ACP  (cytosol)
   Genes: 872326_._3_._peg_._1630 and 872326_._3_._peg_._1634

40. 2-methylpropionyl-CoA:[acyl-carrier-protein] transferase (rxn05408_c), EC 2.3.1.0
   Isobutyryl-CoA + ACP ⇌ CoA + H+ + isobutyryl-ACP  (cytosol)
   Genes: 872326_._3_._peg_._1632

41. 2-methylpropionyl-ACP:malonyl-[acyl-carrier-protein] C-acyltransferase (decarboxylating) (rxn05409_c), EC 2.3.1.0
   Malonyl-acyl-carrierprotein- + isobutyryl-ACP → CO2 + ACP + 4-methyl-3-oxo-pentanoyl-ACP  (cytosol)
   Genes: 872326_._3_._peg_._1630 and 872326_._3_._peg_._1634

42. 14-methyl-hexa-decanoyl-ACP:[acyl-carrier-protein] transferase (rxn05452_c), EC 2.3.1.0
   CoA + 2 H+ + 14-methyl-hexa-decanoyl-ACP ⇌ fa12coa + ACP  (cytosol)
   Genes: 872326_._3_._peg_._1632

43. anteisoheptadecanoyl-1-acylglycerol-3-phosphate O-acyltransferase (rxn10215_c), EC 2.3.1.51
   fa12coa + 1-anteisoheptadecanoyl-sn-glycerol 3-phosphate → CoA + H+ + 1,2-dianteisoheptadecanoyl-sn-glycerol 3-phosphate  (cytosol)

44. anteisoheptadecanoyl-phosphatidate cytidylyltransferase (rxn10221_c), EC 2.7.7.41
   CTP + 1,2-dianteisoheptadecanoyl-sn-glycerol 3-phosphate ⇌ PPi + H+ + CDP-1,2-dianteisoheptadecanoylglycerol  (cytosol)
   Genes: 872326_._3_._peg_._1299

45. anteisoheptadecanoyl-CDPdiacylglycerol:sn-glycerol-3-phosphate 3-phosphatidyltransferase (rxn10260_c), EC 2.7.8.5
   Glycerol-3-phosphate + CDP-1,2-dianteisoheptadecanoylglycerol ⇌ CMP + Dianteisoheptadecanoylphosphatidylglycerophosphate  (cytosol)
   Genes: 872326_._3_._peg_._82

46. anteisoheptadecanoyl-Phosphatidylglycerophosphate phosphohydrolase (rxn10266_c), EC 3.1.3.27
   H2O + Dianteisoheptadecanoylphosphatidylglycerophosphate → Phosphate + H+ + Dianteisoheptadecanoylphosphatidylglycerol  (cytosol)

47. anteisoheptadecanoyl-cardiolipin synthase (rxn10338_c)
   2 Dianteisoheptadecanoylphosphatidylglycerol → Glycerol + Anteisoheptadecanoylcardiolipin (B. subtilis)  (cytosol)

48. Glycerophosphodiester phosphodiesterase (Glycerophosphoglycerol) (rxn08669_c), EC 3.1.4.46
   H2O + Glycerophosphoglycerol ⇌ H+ + Glycerol-3-phosphate + Glycerol  (cytosol)
   Genes: 872326_._3_._peg_._1260

49. isopentadecanoyl-CDPdiacylglycerol:sn-glycerol-3-phosphate 3-phosphatidyltransferase (rxn10262_c), EC 2.7.8.5
   Glycerol-3-phosphate + CDP-1,2-diisopentadecanoylglycerol ⇌ CMP + Diisopentadecanoylphosphatidylglycerophosphate  (cytosol)
   Genes: 872326_._3_._peg_._82

50. anteisopentadecanoyl-CDPdiacylglycerol:sn-glycerol-3-phosphate 3-phosphatidyltransferase (rxn10263_c), EC 2.7.8.5
   Glycerol-3-phosphate + CDP-1,2-dianteisopentadecanoylglycerol ⇌ CMP + Dianteisopentadecanoylphosphatidylglycerophosphate  (cytosol)
   Genes: 872326_._3_._peg_._82

51. Phosphatidylglycerol synthase (n-C16:0) (rxn09111_c), EC 2.7.8.5
   Glycerol-3-phosphate + CDP-1,2-dihexadecanoylglycerol ⇌ CMP + Phosphatidylglycerophosphate dihexadecanoyl  (cytosol)
   Genes: 872326_._3_._peg_._82

52. Phosphatidylglycerol synthase (n-C18:1) (rxn09114_c), EC 2.7.8.5
   Glycerol-3-phosphate + CDP-1,2-dioctadec-11-enoylglycerol ⇌ CMP + Phosphatidylglycerophosphate dioctadec-11-enoyl  (cytosol)
   Genes: 872326_._3_._peg_._82

53. isohexadecanoyl-CDPdiacylglycerol:sn-glycerol-3-phosphate 3-phosphatidyltransferase (rxn10264_c), EC 2.7.8.5
   Glycerol-3-phosphate + CDP-1,2-diisohexadecanoylglycerol ⇌ CMP + Diisohexadecanoylphosphatidylglycerophosphate  (cytosol)
   Genes: 872326_._3_._peg_._82

54. Phosphatidylglycerol synthase (n-C18:0) (rxn09113_c), EC 2.7.8.5
   Glycerol-3-phosphate + CDP-1,2-dioctadecanoylglycerol ⇌ CMP + Phosphatidylglycerophosphate dioctadecanoyl  (cytosol)
   Genes: 872326_._3_._peg_._82

55. Phosphatidylglycerol synthase (n-C14:1) (rxn09110_c), EC 2.7.8.5
   Glycerol-3-phosphate + CDP-1,2-ditetradec-7-enoylglycerol ⇌ CMP + Phosphatidylglycerophosphate ditetradec-7-enoyl  (cytosol)
   Genes: 872326_._3_._peg_._82

56. Phosphatidylglycerol synthase (n-C14:0) (rxn09109_c), EC 2.7.8.5
   Glycerol-3-phosphate + CDP-1,2-ditetradecanoylglycerol ⇌ CMP + Phosphatidylglycerophosphate ditetradecanoyl  (cytosol)
   Genes: 872326_._3_._peg_._82

57. isoheptadecanoyl-CDPdiacylglycerol:sn-glycerol-3-phosphate 3-phosphatidyltransferase (rxn10259_c), EC 2.7.8.5
   Glycerol-3-phosphate + CDP-1,2-diisoheptadecanoylglycerol ⇌ CMP + Diisoheptadecanoylphosphatidylglycerophosphate  (cytosol)
   Genes: 872326_._3_._peg_._82

58. isoheptadecanoyl-Phosphatidylglycerophosphate phosphohydrolase (rxn10265_c), EC 3.1.3.27
   H2O + Diisoheptadecanoylphosphatidylglycerophosphate → Phosphate + H+ + Diisoheptadecanoylphosphatidylglycerol  (cytosol)

59. isoheptadecanoyl-cardiolipin synthase (rxn10337_c)
   2 Diisoheptadecanoylphosphatidylglycerol → Glycerol + Isoheptadecanoylcardiolipin (B. subtilis)  (cytosol)

60. isotetradecanoyl-CDPdiacylglycerol:sn-glycerol-3-phosphate 3-phosphatidyltransferase (rxn10261_c), EC 2.7.8.5
   Glycerol-3-phosphate + CDP-1,2-diisotetradecanoylglycerol ⇌ CMP + Diisotetradecanoylphosphatidylglycerophosphate  (cytosol)
   Genes: 872326_._3_._peg_._82

61. Phosphatidylglycerol synthase (n-C12:0) (rxn09108_c), EC 2.7.8.5
   Glycerol-3-phosphate + CDP-1,2-didodecanoylglycerol ⇌ CMP + Phosphatidylglycerophosphate didodecanoyl  (cytosol)
   Genes: 872326_._3_._peg_._82

62. Phosphatidylglycerol synthase (n-C16:1) (rxn09112_c), EC 2.7.8.5
   Glycerol-3-phosphate + CDP-1,2-dihexadec-9-enoylglycerol ⇌ CMP + Phosphatidylglycerophosphate dihexadec-9-enoyl  (cytosol)
   Genes: 872326_._3_._peg_._82

63. Lysophospholipase L1 (2-acylglycerophosphotidate, n-C18:0) (periplasm) (rxn08801_c), EC 3.1.1.5
   H+ + Glycerol-3-phosphate + ocdca → H2O + 1-octadecanoyl-sn-glycerol 3-phosphate  (cytosol)

64. Phospholipase A2 (phosphatidate, n-C18:0) (periplasm) (rxn09149_c), EC 3.1.1.4
   2 H+ + ocdca + 1-octadecanoyl-sn-glycerol 3-phosphate → H2O + 1,2-dioctadecanoyl-sn-glycerol 3-phosphate  (cytosol)

65. CDP-diacylglycerol synthetase (n-C18:0) (rxn08311_c), EC 2.7.7.41
   CTP + 1,2-dioctadecanoyl-sn-glycerol 3-phosphate ⇌ PPi + H+ + CDP-1,2-dioctadecanoylglycerol  (cytosol)
   Genes: 872326_._3_._peg_._1299

66. diacylglycerol kinase (n-C18:0) (rxn08299_c), EC 2.7.1.107
   ADP + 1,2-dioctadecanoyl-sn-glycerol 3-phosphate → ATP + 1,2-Diacyl-sn-glycerol dioctadecanoyl  (cytosol)

67. stearoyl-UDP-glucosyltransferase (monoglucosyl) (rxn10282_c)
   UDP-glucose + 1,2-Diacyl-sn-glycerol dioctadecanoyl → UDP + Monoglucosyl-1,2 distearoylglycerol  (cytosol)

68. stearoyl-UDP-glucosyltransferase (diglucosyl) (rxn10273_c)
   UDP-glucose + Monoglucosyl-1,2 distearoylglycerol → UDP + Diglucosyl-1,2 distearoylglycerol  (cytosol)

69. stearoyl-lipoteichoic acid synthesis (n=24), linked, unsubstituted (rxn10291_c), EC 2.7.8.12
   24 CDPglycerol + Diglucosyl-1,2 distearoylglycerol ⇌ 24 CMP + 24 H+ + Stearoyllipoteichoic acid (n=24), linked, unsubstituted  (cytosol)
   Genes: 872326_._3_._peg_._1146 or 872326_._3_._peg_._937

70. stearoyl-lipoteichoic acid synthesis (n=24), linked, glucose substituted (rxn10300_c), EC 2.4.1.52
   24 UDP-glucose + Stearoyllipoteichoic acid (n=24), linked, unsubstituted ⇌ 24 UDP + Stearoyllipoteichoic acid (n=24), linked, glucose substituted  (cytosol)
   Genes: 872326_._3_._peg_._1149 or 872326_._3_._peg_._940

71. stearoyl-lipoteichoic acid synthesis (n=24), unlinked, D-alanine substituted (rxn10318_c)
   24 ATP + 24 D-Alanine + Stearoyllipoteichoic acid (n=24), linked, unsubstituted → 24 PPi + 24 AMP + 48 H+ + Stearoyllipoteichoic acid (n=24), linked, D-alanine substituted  (cytosol)
   Genes: 872326_._3_._peg_._153

72. stearoyl-lipoteichoic acid synthesis (n=24), linked, N-acetylglucosamine substituted (rxn10309_c), EC 2.7.8.-
   24 UDP-N-acetylglucosamine + Stearoyllipoteichoic acid (n=24), linked, unsubstituted → 24 UDP + Stearoyllipoteichoic acid (n=24), linked, N-acetyl-D-glucosamine  (cytosol)

73. isoheptadecanoyl-glycerol-3-phosphate O-acyltransferase (rxn10205_c), EC 2.3.1.15
   Glycerol-3-phosphate + fa11coa → CoA + 1-isoheptadecanoyl-sn-glycerol 3-phosphate  (cytosol)

74. isoheptadecanoyl-1-acylglycerol-3-phosphate O-acyltransferase (rxn10214_c), EC 2.3.1.51
   fa11coa + 1-isoheptadecanoyl-sn-glycerol 3-phosphate → CoA + H+ + 1,2-diisoheptadecanoyl-sn-glycerol 3-phosphate  (cytosol)

75. isoheptadecanoyl-phosphatidate cytidylyltransferase (rxn10220_c), EC 2.7.7.41
   CTP + 1,2-diisoheptadecanoyl-sn-glycerol 3-phosphate ⇌ PPi + H+ + CDP-1,2-diisoheptadecanoylglycerol  (cytosol)
   Genes: 872326_._3_._peg_._1299

76. isoheptadecanoyl-CDPdiacylglycerol-serine O-phosphatidyltransferase (rxn10226_c), EC 2.7.8.8
   L-Serine + CDP-1,2-diisoheptadecanoylglycerol → CMP + 2 H+ + Diisoheptadecanoylphosphatidylserine  (cytosol)

77. isoheptadecanoyl-phosphatidylserine decarboxylase (rxn10232_c), EC 4.1.1.65
   2 H+ + Diisoheptadecanoylphosphatidylserine → CO2 + Diisoheptadecanoylphosphatidylethanolamine  (cytosol)

78. isoheptadecanoyl-Diacylglycerol kinase (rxn10253_c), EC 2.7.1.107
   ADP + 1,2-diisoheptadecanoyl-sn-glycerol 3-phosphate → ATP + 1,2-Diisoheptadecanoyl-sn-glycerol  (cytosol)

79. isoheptadecanoyl-UDP-glucosyltransferase (monoglucosyl) (rxn10283_c)
   UDP-glucose + 1,2-Diisoheptadecanoyl-sn-glycerol → UDP + Monoglucosyl-1,2 diisoheptadecanoylglycerol  (cytosol)

80. isoheptadecanoyl-UDP-glucosyltransferase (diglucosyl) (rxn10274_c)
   UDP-glucose + Monoglucosyl-1,2 diisoheptadecanoylglycerol → UDP + Diglucosyl-1,2 diisoheptadecanoylglycerol  (cytosol)

81. isoheptadecanoyl-lipoteichoic acid synthesis (n=24), linked, unsubstituted (rxn10292_c), EC 2.7.8.12
   24 CDPglycerol + Diglucosyl-1,2 diisoheptadecanoylglycerol ⇌ 24 CMP + 24 H+ + Isoheptadecanoyllipoteichoic acid (n=24), linked, unsubstituted  (cytosol)
   Genes: 872326_._3_._peg_._1146 or 872326_._3_._peg_._937

82. isoheptadecanoyl-lipoteichoic acid synthesis (n=24), linked, glucose substituted (rxn10301_c), EC 2.4.1.52
   24 UDP-glucose + Isoheptadecanoyllipoteichoic acid (n=24), linked, unsubstituted ⇌ 24 UDP + Isoheptadecanoyllipoteichoic acid (n=24), linked, glucose substituted  (cytosol)
   Genes: 872326_._3_._peg_._1149 or 872326_._3_._peg_._940

83. isoheptadecanoyl-lipoteichoic acid synthesis (n=24), unlinked, D-alanine substituted (rxn10319_c)
   24 ATP + 24 D-Alanine + Isoheptadecanoyllipoteichoic acid (n=24), linked, unsubstituted → 24 PPi + 24 AMP + 48 H+ + Isoheptadecanoyllipoteichoic acid (n=24), linked, D-alanine substituted  (cytosol)
   Genes: 872326_._3_._peg_._153

84. isoheptadecanoyl-lipoteichoic acid synthesis (n=24), linked, N-acetylglucosamine substituted (rxn10310_c), EC 2.7.8.-
   24 UDP-N-acetylglucosamine + Isoheptadecanoyllipoteichoic acid (n=24), linked, unsubstituted → 24 UDP + Isoheptadecanoyllipoteichoic acid (n=24), linked, N-acetyl-D-glucosamine  (cytosol)

85. anteisoheptadecanoyl-glycerol-3-phosphate O-acyltransferase (rxn10206_c), EC 2.3.1.15
   Glycerol-3-phosphate + fa12coa → CoA + 1-anteisoheptadecanoyl-sn-glycerol 3-phosphate  (cytosol)

86. anteisoheptadecanoyl-CDPdiacylglycerol-serine O-phosphatidyltransferase (rxn10227_c), EC 2.7.8.8
   L-Serine + CDP-1,2-dianteisoheptadecanoylglycerol → CMP + 2 H+ + Dianteisoheptadecanoylphosphatidylserine  (cytosol)

87. anteisoheptadecanoyl-phosphatidylserine decarboxylase (rxn10233_c), EC 4.1.1.65
   2 H+ + Dianteisoheptadecanoylphosphatidylserine → CO2 + Dianteisoheptadecanoylphosphatidylethanolamine  (cytosol)

88. anteisoheptadecanoyl-Diacylglycerol kinase (rxn10254_c), EC 2.7.1.107
   ADP + 1,2-dianteisoheptadecanoyl-sn-glycerol 3-phosphate → ATP + 1,2-Dianteisoheptadecanoyl-sn-glycerol  (cytosol)

89. anteisoheptadecanoyl-UDP-glucosyltransferase (monoglucosyl) (rxn10284_c)
   UDP-glucose + 1,2-Dianteisoheptadecanoyl-sn-glycerol → UDP + Monoglucosyl-1,2 dianteisoheptadecanoylglycerol  (cytosol)

90. anteisoheptadecanoyl-UDP-glucosyltransferase (diglucosyl) (rxn10275_c)
   UDP-glucose + Monoglucosyl-1,2 dianteisoheptadecanoylglycerol → UDP + Diglucosyl-1,2 dianteisoheptadecanoylglycerol  (cytosol)

91. anteisoheptadecanoyl-lipoteichoic acid synthesis (n=24), linked, unsubstituted (rxn10293_c), EC 2.7.8.12
   24 CDPglycerol + Diglucosyl-1,2 dianteisoheptadecanoylglycerol ⇌ 24 CMP + 24 H+ + Anteisoheptadecanoyllipoteichoic acid (n=24), linked, unsubstituted  (cytosol)
   Genes: 872326_._3_._peg_._1146 or 872326_._3_._peg_._937

92. anteisoheptadecanoyl-lipoteichoic acid synthesis (n=24), linked, glucose substituted (rxn10302_c), EC 2.4.1.52
   24 UDP-glucose + Anteisoheptadecanoyllipoteichoic acid (n=24), linked, unsubstituted ⇌ 24 UDP + Anteisoheptadecanoyllipoteichoic acid (n=24), linked, glucose substituted  (cytosol)
   Genes: 872326_._3_._peg_._1149 or 872326_._3_._peg_._940

93. anteisoheptadecanoyl-lipoteichoic acid synthesis (n=24), unlinked, D-alanine substituted (rxn10320_c)
   24 ATP + 24 D-Alanine + Anteisoheptadecanoyllipoteichoic acid (n=24), linked, unsubstituted → 24 PPi + 24 AMP + 48 H+ + Anteisoheptadecanoyllipoteichoic acid (n=24), linked, D-alanine substituted  (cytosol)
   Genes: 872326_._3_._peg_._153

94. anteisoheptadecanoyl-lipoteichoic acid synthesis (n=24), linked, N-acetylglucosamine substituted (rxn10311_c), EC 2.7.8.-
   24 UDP-N-acetylglucosamine + Anteisoheptadecanoyllipoteichoic acid (n=24), linked, unsubstituted → 24 UDP + Anteisoheptadecanoyllipoteichoic acid (n=24), linked, N-acetyl-D-glucosamine  (cytosol)

95. 12-methyl-tetra-decanoyl-ACP:[acyl-carrier-protein] transferase (rxn05451_c), EC 2.3.1.0
   CoA + 2 H+ + 12-methyl-tetra-decanoyl-ACP ⇌ fa4coa + ACP  (cytosol)
   Genes: 872326_._3_._peg_._1632

96. 12-methyl-tridecanoyl-ACP:[acyl-carrier-protein] transferase (rxn05455_c), EC 2.3.1.0
   CoA + 2 H+ + 12-methyl-tridecanoyl-ACP ⇌ fa1coa + ACP  (cytosol)
   Genes: 872326_._3_._peg_._1632

97. 15-methyl-hexa-decanoyl-ACP:[acyl-carrier-protein] transferase (rxn05454_c), EC 2.3.1.0
   CoA + 2 H+ + 15-methyl-hexa-decanoyl-ACP ⇌ fa11coa + ACP  (cytosol)
   Genes: 872326_._3_._peg_._1632

98. 14-methyl-pentadecanoyl-ACP:[acyl-carrier-protein] transferase (rxn05456_c), EC 2.3.1.0
   CoA + 2 H+ + 14-methyl-pentadecanoyl-ACP ⇌ fa6coa + ACP  (cytosol)
   Genes: 872326_._3_._peg_._1632

99. 3-methylbutanoyl-CoA:[acyl-carrier-protein] transferase (rxn05383_c), EC 2.3.1.0
   Isovaleryl-CoA + ACP ⇌ CoA + H+ + isovaleryl-ACP  (cytosol)
   Genes: 872326_._3_._peg_._1632

100. 3-methylbutanoyl-ACP:malonyl-[acyl-carrier-protein] C-acyltransferase (decarboxylating) (rxn05384_c), EC 2.3.1.0
   Malonyl-acyl-carrierprotein- + isovaleryl-ACP → CO2 + ACP + 5-methyl-3-oxo-hexanoyl-ACP  (cytosol)
   Genes: 872326_._3_._peg_._1630 and 872326_._3_._peg_._1634

101. 5-methyl-3-oxo-hexanoyl-ACP:NADP+ oxidoreductase (rxn05385_c), EC 1.1.1.0
   NADPH + H+ + 5-methyl-3-oxo-hexanoyl-ACP → NADP + 5-methyl-3-hydroxy-hexanoyl-ACP  (cytosol)

102. 5-methyl-3-hydroxy-hexanoyl-ACP hydro-lyase (rxn05386_c), EC 4.2.1.0
   5-methyl-3-hydroxy-hexanoyl-ACP → H2O + 5-methyl-trans-hex-2-enoyl-ACP  (cytosol)

103. 5-methyl-trans-hex-2-enoyl-ACP:NAD+ oxidoreductase (A-specific) (rxn05439_c), EC 1.3.1.0
   NADH + H+ + 5-methyl-trans-hex-2-enoyl-ACP → NAD + 5-methyl-hexanoyl-ACP  (cytosol)
   Genes: 872326_._3_._peg_._1624

104. 5-methyl-hexanoyl-ACP:malonyl-[acyl-carrier-protein] C-acyltransferase (decarboxylating) (rxn05388_c), EC 2.3.1.0
   Malonyl-acyl-carrierprotein- + 5-methyl-hexanoyl-ACP → CO2 + ACP + 7-methyl-3-oxo-octanoyl-ACP  (cytosol)
   Genes: 872326_._3_._peg_._1630 and 872326_._3_._peg_._1634

105. 7-methyl-3-oxo-octanoyl-ACP:NADP+ oxidoreductase (rxn05389_c), EC 1.1.1.0
   NADPH + H+ + 7-methyl-3-oxo-octanoyl-ACP → NADP + 7-methyl-3-hydroxy-octanoyl-ACP  (cytosol)

106. 7-methyl-3-hydroxy-octanoyl-ACP hydro-lyase (rxn05390_c), EC 4.2.1.0
   7-methyl-3-hydroxy-octanoyl-ACP → H2O + 7-methyl-trans-oct-2-enoyl-ACP  (cytosol)

107. 7-methyl-trans-oct-2-enoyl-ACP:NAD+ oxidoreductase (A-specific) (rxn05440_c), EC 1.3.1.0
   NADH + H+ + 7-methyl-trans-oct-2-enoyl-ACP → NAD + 7-methyl-octanoyl-ACP  (cytosol)
   Genes: 872326_._3_._peg_._1624

108. 7-methyl-octanoyl-ACP:malonyl-[acyl-carrier-protein] C-acyltransferase (decarboxylating) (rxn05392_c), EC 2.3.1.0
   Malonyl-acyl-carrierprotein- + 7-methyl-octanoyl-ACP → CO2 + ACP + 9-methyl-3-oxo-decanoyl-ACP  (cytosol)
   Genes: 872326_._3_._peg_._1630 and 872326_._3_._peg_._1634

109. 9-methyl-3-oxo-decanoyl-ACP:NADP+ oxidoreductase (rxn05393_c), EC 1.1.1.0
   NADPH + H+ + 9-methyl-3-oxo-decanoyl-ACP → NADP + 9-methyl-3-hydroxy-decanoyl-ACP  (cytosol)

110. 9-methyl-3-hydroxy-decanoyl-ACP hydro-lyase (rxn05394_c), EC 4.2.1.0
   9-methyl-3-hydroxy-decanoyl-ACP → H2O + 9-methyl-trans-dec-2-enoyl-ACP  (cytosol)

111. 9-methyl-trans-dec-2-enoyl-ACP:NAD+ oxidoreductase (A-specific) (rxn05441_c), EC 1.3.1.0
   NADH + H+ + 9-methyl-trans-dec-2-enoyl-ACP → NAD + 9-methyl-decanoyl-ACP  (cytosol)
   Genes: 872326_._3_._peg_._1624

112. 9-methyl-decanoyl-ACP:malonyl-[acyl-carrier-protein] C-acyltransferase (decarboxylating) (rxn05396_c), EC 2.3.1.0
   Malonyl-acyl-carrierprotein- + 9-methyl-decanoyl-ACP → CO2 + ACP + 11-methyl-3-oxo-dodecanoyl-ACP  (cytosol)
   Genes: 872326_._3_._peg_._1630 and 872326_._3_._peg_._1634

113. 11-methyl-3-oxo-dodecanoyl-ACP:NADP+ oxidoreductase (rxn05397_c), EC 1.1.1.0
   NADPH + H+ + 11-methyl-3-oxo-dodecanoyl-ACP → NADP + 11-methyl-3-hydroxy-dodecanoyl-ACP  (cytosol)

114. 11-methyl-3-hydroxy-dodecanoyl-ACP hydro-lyase (rxn05398_c), EC 4.2.1.0
   11-methyl-3-hydroxy-dodecanoyl-ACP → H2O + 11-methyl-trans-dodec-2-enoyl-ACP  (cytosol)

115. 11-methyl-trans-dodec-2-enoyl-ACP:NAD+ oxidoreductase (A-specific) (rxn05442_c), EC 1.3.1.0
   NADH + H+ + 11-methyl-trans-dodec-2-enoyl-ACP → NAD + 11-methyl-dodecanoyl-ACP  (cytosol)
   Genes: 872326_._3_._peg_._1624

116. 11-methyl-dodecanoyl-ACP:malonyl-[acyl-carrier-protein] C-acyltransferase (decarboxylating) (rxn05400_c), EC 2.3.1.0
   Malonyl-acyl-carrierprotein- + 11-methyl-dodecanoyl-ACP → CO2 + ACP + 13-methyl-3-oxo-tetra-decanoyl-ACP  (cytosol)
   Genes: 872326_._3_._peg_._1630 and 872326_._3_._peg_._1634

117. 13-methyl-3-oxo-tetra-decanoyl-ACP:NADP+ oxidoreductase (rxn05401_c), EC 1.1.1.0
   NADPH + H+ + 13-methyl-3-oxo-tetra-decanoyl-ACP → NADP + 13-methyl-3-hydroxy-tetra-decanoyl-ACP  (cytosol)

118. 13-methyl-3-hydroxy-tetra-decanoyl-ACP hydro-lyase (rxn05402_c), EC 4.2.1.0
   13-methyl-3-hydroxy-tetra-decanoyl-ACP → H2O + 13-methyl-trans-tetra-dec-2-enoyl-ACP  (cytosol)

119. 13-methyl-trans-tetra-dec-2-enoyl-ACP:NAD+ oxidoreductase (A-specific) (rxn05443_c), EC 1.3.1.0
   NADH + H+ + 13-methyl-trans-tetra-dec-2-enoyl-ACP → NAD + 13-methyl-tetra-decanoyl-ACP  (cytosol)
   Genes: 872326_._3_._peg_._1624

120. 13-methyl-tetra-decanoyl-ACP:malonyl-[acyl-carrier-protein] C-acyltransferase (decarboxylating) (rxn05404_c), EC 2.3.1.0
   Malonyl-acyl-carrierprotein- + 13-methyl-tetra-decanoyl-ACP → CO2 + ACP + 15-methyl-3-oxo-hexa-decanoyl-ACP  (cytosol)
   Genes: 872326_._3_._peg_._1630 and 872326_._3_._peg_._1634

121. 15-methyl-3-oxo-hexa-decanoyl-ACP:NADP+ oxidoreductase (rxn05405_c), EC 1.1.1.0
   NADPH + H+ + 15-methyl-3-oxo-hexa-decanoyl-ACP → NADP + 15-methyl-3-hydroxy-hexa-decanoyl-ACP  (cytosol)

122. 15-methyl-3-hydroxy-hexa-decanoyl-ACP hydro-lyase (rxn05406_c), EC 4.2.1.0
   15-methyl-3-hydroxy-hexa-decanoyl-ACP → H2O + 15-methyl-trans-hexa-dec-2-enoyl-ACP  (cytosol)

123. 15-methyl-trans-hexa-dec-2-enoyl-ACP:NAD+ oxidoreductase (A-specific) (rxn05444_c), EC 1.3.1.0
   NADH + H+ + 15-methyl-trans-hexa-dec-2-enoyl-ACP → NAD + 15-methyl-hexa-decanoyl-ACP  (cytosol)
   Genes: 872326_._3_._peg_._1624

124. 4-methyl-3-oxo-hexanoyl-ACP:NADP+ oxidoreductase (rxn05360_c), EC 1.1.1.0
   NADPH + H+ + 4-methyl-3-oxo-hexanoyl-ACP → NADP + 4-methyl-3-hydroxy-hexanoyl-ACP  (cytosol)

125. 4-methyl-3-hydroxy-hexanoyl-ACP hydro-lyase (rxn05361_c), EC 4.2.1.0
   4-methyl-3-hydroxy-hexanoyl-ACP → H2O + 4-methyl-trans-hex-2-enoyl-ACP  (cytosol)

126. 4-methyl-trans-hex-2-enoyl-ACP:NAD+ oxidoreductase (A-specific) (rxn05433_c), EC 1.3.1.0
   NADH + H+ + 4-methyl-trans-hex-2-enoyl-ACP → NAD + 4-methyl-hexanoyl-ACP  (cytosol)
   Genes: 872326_._3_._peg_._1624

127. 4-methyl-hexanoyl-ACP:malonyl-[acyl-carrier-protein] C-acyltransferase (decarboxylating) (rxn05363_c), EC 2.3.1.0
   Malonyl-acyl-carrierprotein- + 4-methyl-hexanoyl-ACP → CO2 + ACP + 6-methyl-3-oxo-octanoyl-ACP  (cytosol)
   Genes: 872326_._3_._peg_._1630 and 872326_._3_._peg_._1634

128. 6-methyl-3-oxo-octanoyl-ACP:NADP+ oxidoreductase (rxn05364_c), EC 1.1.1.0
   NADPH + H+ + 6-methyl-3-oxo-octanoyl-ACP → NADP + 6-methyl-3-hydroxy-octanoyl-ACP  (cytosol)

129. 6-methyl-3-hydroxy-octanoyl-ACP hydro-lyase (rxn05365_c), EC 4.2.1.0
   6-methyl-3-hydroxy-octanoyl-ACP → H2O + 6-methyl-trans-oct-2-enoyl-ACP  (cytosol)

130. 6-methyl-trans-oct-2-enoyl-ACP:NAD+ oxidoreductase (A-specific) (rxn05434_c), EC 1.3.1.0
   NADH + H+ + 6-methyl-trans-oct-2-enoyl-ACP → NAD + 6-methyl-octanoyl-ACP  (cytosol)
   Genes: 872326_._3_._peg_._1624

131. 6-methyl-octanoyl-ACP:malonyl-[acyl-carrier-protein] C-acyltransferase (decarboxylating) (rxn05367_c), EC 2.3.1.0
   Malonyl-acyl-carrierprotein- + 6-methyl-octanoyl-ACP → CO2 + ACP + 8-methyl-3-oxo-decanoyl-ACP  (cytosol)
   Genes: 872326_._3_._peg_._1630 and 872326_._3_._peg_._1634

132. 8-methyl-3-oxo-decanoyl-ACP:NADP+ oxidoreductase (rxn05368_c), EC 1.1.1.0
   NADPH + H+ + 8-methyl-3-oxo-decanoyl-ACP → NADP + 8-methyl-3-hydroxy-decanoyl-ACP  (cytosol)

133. 8-methyl-3-hydroxy-decanoyl-ACP hydro-lyase (rxn05369_c), EC 4.2.1.0
   8-methyl-3-hydroxy-decanoyl-ACP → H2O + 8-methyl-trans-dec-2-enoyl-ACP  (cytosol)

134. 8-methyl-trans-dec-2-enoyl-ACP:NAD+ oxidoreductase (A-specific) (rxn05435_c), EC 1.3.1.0
   NADH + H+ + 8-methyl-trans-dec-2-enoyl-ACP → NAD + 8-methyl-decanoyl-ACP  (cytosol)
   Genes: 872326_._3_._peg_._1624

135. 8-methyl-decanoyl-ACP:malonyl-[acyl-carrier-protein] C-acyltransferase (decarboxylating) (rxn05371_c), EC 2.3.1.0
   Malonyl-acyl-carrierprotein- + 8-methyl-decanoyl-ACP → CO2 + ACP + 10-methyl-3-oxo-dodecanoyl-ACP  (cytosol)
   Genes: 872326_._3_._peg_._1630 and 872326_._3_._peg_._1634

136. 10-methyl-3-oxo-dodecanoyl-ACP:NADP+ oxidoreductase (rxn05372_c), EC 1.1.1.0
   NADPH + H+ + 10-methyl-3-oxo-dodecanoyl-ACP → NADP + 10-methyl-3-hydroxy-dodecanoyl-ACP  (cytosol)

137. 10-methyl-3-hydroxy-dodecanoyl-ACP hydro-lyase (rxn05373_c), EC 4.2.1.0
   10-methyl-3-hydroxy-dodecanoyl-ACP → H2O + 10-methyl-trans-dodec-2-enoyl-ACP  (cytosol)

138. 10-methyl-trans-dodec-2-enoyl-ACP:NAD+ oxidoreductase (A-specific) (rxn05436_c), EC 1.3.1.0
   NADH + H+ + 10-methyl-trans-dodec-2-enoyl-ACP → NAD + 10-methyl-dodecanoyl-ACP  (cytosol)
   Genes: 872326_._3_._peg_._1624

139. 10-methyl-dodecanoyl-ACP:malonyl-[acyl-carrier-protein] C-acyltransferase (decarboxylating) (rxn05375_c), EC 2.3.1.0
   Malonyl-acyl-carrierprotein- + 10-methyl-dodecanoyl-ACP → CO2 + ACP + 12-methyl-3-oxo-tetra-decanoyl-ACP  (cytosol)
   Genes: 872326_._3_._peg_._1630 and 872326_._3_._peg_._1634

140. 12-methyl-3-oxo-tetra-decanoyl-ACP:NADP+ oxidoreductase (rxn05376_c), EC 1.1.1.0
   NADPH + H+ + 12-methyl-3-oxo-tetra-decanoyl-ACP → NADP + 12-methyl-3-hydroxy-tetra-decanoyl-ACP  (cytosol)

141. 12-methyl-3-hydroxy-tetra-decanoyl-ACP hydro-lyase (rxn05377_c), EC 4.2.1.0
   12-methyl-3-hydroxy-tetra-decanoyl-ACP → H2O + 12-methyl-trans-tetra-dec-2-enoyl-ACP  (cytosol)